One subsystem of model_1 (rafaefarrukh/BSc_Thesis), a genome-scale metabolic model of an organism or community that the file does not name: 3 reactions and 2 genes.
The model file names no subsystems; reactions are grouped by the subsystem or pathway that their identifiers have in BiGG, VMH, KEGG or MetaCyc, so a group may be only a fragment of its pathway.

1. UDP-N-acetylglucosamine-N-acetylmuramyl-(pentapeptide)pyrophosphoryl-undecaprenol N-acetylglucosamine transferase
   Undecaprenyl-diphospho-N-acetylmuramoyl-L-alanyl-gamma-D-glutamyl-L-lysyl-D-alanyl-D-alanine + UDP-N-acetyl-D-glucosamine -> H+ + Undecaprenyl-diphospho-N-acetylmuramoyl-(N-acetylglucosamine)-L-alanyl-gamma-D-glutamyl-L-lysyl-D-alanyl-D-alanine + UDP  (cytosol)
   Genes: BHNFPM_02578 Closed in the default model.

2. Diacylglycerol kinase
   ATP + 1,2-diacyl-sn-glycerol 3-phosphate (MRSA) -> ADP + H+ + Phosphatidic acid  (cytosol)
   Genes: BHNFPM_00464

3. Phosphatidate phosphatase
   H2O + Phosphatidic acid -> 1,2-diacyl-sn-glycerol 3-phosphate (MRSA) + Phosphate  (cytosol)

Subsystem: Cell Wall/Membrane/Envelope Metabolism